Cardiolipin Biosynthesis CL(a-13:0/i-12:0/i-18:0/a-25:0) (SMP0045477, PW046383)

Organism: Homo sapiens
Category: Disease

Reactions and transport
1. NADH + Dihydroxyacetone phosphate + Hydrogen Ion => NAD + Glycerol 3-phosphate; catalysed by Glycerol-3-phosphate dehydrogenase [NAD(+)], cytoplasmic (GPD1)
2. Anteisotridecanoyl-CoA + Glycerol 3-phosphate => Coenzyme A + LPA(a-13:0/0:0); catalysed by Glycerol-3-phosphate acyltransferase 1, mitochondrial (GPAM)
3. Isododecanoyl-CoA + LPA(a-13:0/0:0) => Coenzyme A + PA(a-13:0/i-12:0); catalysed by 1-acyl-sn-glycerol-3-phosphate acyltransferase epsilon (AGPAT5)
4. PA(a-13:0/i-12:0) + Cytidine triphosphate => CDP-DG(a-13:0/i-12:0) + Pyrophosphate; catalysed by Phosphatidate cytidylyltransferase 2 (CDS2); EC 2.7.7.41
5. CDP-DG(a-13:0/i-12:0) + Glycerol 3-phosphate => Cytidine monophosphate + PGP(a-13:0/i-12:0); catalysed by CDP-diacylglycerol--glycerol-3-phosphate 3-phosphatidyltransferase, mitochondrial (PGS1); EC 2.7.8.5
6. Water + PGP(a-13:0/i-12:0) => PG(a-13:0/i-12:0) + Phosphate; catalysed by Phosphatidylglycerophosphatase and protein-tyrosine phosphatase 1 (PTPMT1)
7. CDP-DG(i-18:0/a-25:0) + PG(a-13:0/i-12:0) => Cytidine monophosphate + CL(a-13:0/i-12:0/i-18:0/a-25:0); catalysed by Cardiolipin synthase (CRLS1)

Linked pathways
Glycolysis via Dihydroxyacetone phosphate

Proteins
Phosphatidate cytidylyltransferase 2 (CDS2, O95674); Cardiolipin synthase (CRLS1, Q9UJA2); CDP-diacylglycerol--glycerol-3-phosphate 3-phosphatidyltransferase, mitochondrial (PGS1, Q32NB8); Glycerol-3-phosphate acyltransferase 1, mitochondrial (GPAM, Q9HCL2); Glycerol-3-phosphate dehydrogenase [NAD(+)], cytoplasmic (GPD1, P21695); Phosphatidylglycerophosphatase and protein-tyrosine phosphatase 1 (PTPMT1, Q8WUK0); 1-acyl-sn-glycerol-3-phosphate acyltransferase epsilon (AGPAT5, Q9NUQ2)

Metabolites
Anteisotridecanoyl-CoA; CDP-DG(a-13:0/i-12:0); CDP-DG(i-18:0/a-25:0); CL(a-13:0/i-12:0/i-18:0/a-25:0); Coenzyme A; Cytidine monophosphate; Cytidine triphosphate; Dihydroxyacetone phosphate; Glycerol 3-phosphate; Hydrogen Ion; Isododecanoyl-CoA; LPA(a-13:0/0:0); NAD; NADH; PA(a-13:0/i-12:0); PG(a-13:0/i-12:0); PGP(a-13:0/i-12:0); Phosphate; Pyrophosphate; Water

Summary
Cardiolipin (CL) is an important component of the inner mitochondrial membrane where it constitutes about 20% of the total lipid composition. It is essential for the optimal function of numerous enzymes that are involved in mitochondrial energy metabolism. (Wikipedia) Cardiolipin biosynthesis occurs mainly in the mitochondria, but there also exists an alternative synthesis route for CDP-diacylglycerol that takes place in the endoplasmic reticulum. This second route may supplement this pathway. All membrane-localized enzymes are coloured dark green in the image. First, dihydroxyacetone phosphate (or glycerone phosphate) from glycolysis is used by the cytosolic enzyme glycerol-3-phosphate dehydrogenase [NAD(+)] to synthesize sn-glycerol 3-phosphate. Second, the mitochondrial outer membrane enzyme glycerol-3-phosphate acyltransferase esterifies an acyl-group to the sn-1 position of sn-glycerol 3-phosphate to form 1-acyl-sn-glycerol 3-phosphate (lysophosphatidic acid or LPA). Third, the enzyme 1-acyl-sn-glycerol-3-phosphate acyltransferase converts LPA into phosphatidic acid (PA or 1,2-diacyl-sn-glycerol 3-phosphate) by esterifying an acyl-group to the sn-2 position of the glycerol backbone. PA is then transferred to the inner mitochondrial membrane to continue cardiolipin synthesis. Fourth, magnesium-dependent phosphatidate cytidylyltransferase catalyzes the conversion of PA into CDP-diacylglycerol. Fifth, CDP-diacylglycerol--glycerol-3-phosphate 3-phosphatidyltransferase synthesizes phosphatidylglycerophosphate (PGP). Sixth, phosphatidylglycerophosphatase and protein-tyrosine phosphatase dephosphorylates PGP to form phosphatidylglycerol (PG). Last, cardiolipin synthase catalyzes the synthesis of cardiolipin by transferring a phosphatidyl group from a second CDP-diacylglycerol to PG. It requires a divalent metal cation cofactor. Newly synthesized cardiolipins undergo remodeling, a process carried out by the enzyme tafazzin. A mutated tafazzin gene disrupts this post-synthetic remodeling and causes Barth syndrome (BTHS), an X-linked human disease (PMID: 16973164). BTHS patients seem to lack acyl specificity and consequently, many potential cardiolipin species can exist (PMID: 16226238).

References
PMID 16678169, PMID 21173190, PMID 22409430, PMID 18238778, PMID 16460752, PMID 24549054, PMID 7772607, PMID 14702039, PMID 17974005